Limonene and pinene degradation in an organism or community that the file does not name
Subsystem of model.sbml (mishakula-group/BioEMMA_article), a genome-scale metabolic model of an organism or community that the file does not name. It holds 8 reactions and 9 genes.
The model file names no subsystems; reactions are grouped by the subsystem or pathway that their identifiers have in BiGG, VMH, KEGG or MetaCyc, so a group may be only a fragment of its pathway.

- NAD + Perillyl alcohol ⇌ NADH + H+ + Perillaldehyde in the cytosol. Perillyl-alcohol:NAD+ oxidoreductase (EC 1.1.1.144), encoded by ag:AAC25032.
- NADH + O2 + H+ + (+)-Limonene → H2O + NAD + Limonene oxide in the cytosol. Limonene 1,2-Monooxygenase (EC 1.14.13.107), encoded by msa:Mycsm_05927.
- H2O + cis-2-Methyl-5-isopropylhexa-2,5-dienoyl-CoA ⇌ 3-Hydroxy-2,6-dimethyl-5-methylene-heptanoyl-CoA in the cytosol. cis-2-Methyl-5-isopropylhexa-2,5-dienoyl-CoA hydro-lyase (EC 4.2.1.17), encoded by eco:b2341 or eco:b3846 or eco:b1393.
- H2O + trans-2-Methyl-5-isopropylhexa-2,5-dienoyl-CoA ⇌ 3-Hydroxy-2,6-dimethyl-5-methylene-heptanoyl-CoA in the cytosol. trans-2-Methyl-5-isopropylhexa-2,5-dienoyl-CoA hydro-lyase (EC 4.2.1.17), encoded by eco:b2341 or eco:b3846 or eco:b1393.
- H2O + (4S,7R)-4-Isopropenyl-7-methyl-2-oxo-oxepanone → H+ + (3S)-6-Hydroxy-3-isopropenyl-heptanoate in the cytosol. 4-isopropenyl-7-methyloxepan-2-one lactonohydrolase (EC 3.1.1.83), encoded by lmoi:VV02_16325 or kphy:AOZ06_24390 or atn:FM020_16520 or lmoi:VV02_08280.
- NADH + O2 + H+ + Limonene → H2O + NAD + (4S)-Limonene-1,2-epoxide in the cytosol. (S)-limonene,NADH:oxygen oxidoreductase (EC 1.14.13.107), encoded by msa:Mycsm_05927.
- NADPH + O2 + H+ + Limonene → H2O + NADP + (4S)-Limonene-1,2-epoxide in the cytosol. (S)-limonene,NADPH:oxygen oxidoreductase (EC 1.14.13.107), encoded by msa:Mycsm_05927.
- NADPH + O2 + H+ + (+)-Limonene → H2O + NADP + Limonene oxide in the cytosol. limonene,NADPH:oxygen oxidoreductase (EC 1.14.13.107), encoded by msa:Mycsm_05927.